Histidine metabolism in Turicibacter sanguinis 1 (metagenomic species pangenome msp_0671)
Subsystem of Gut microbiome atlas model msp_0671, a genome-scale metabolic model of Turicibacter sanguinis 1 (metagenomic species pangenome msp_0671). It holds 5 reactions.
The model file names no subsystems; reactions are grouped by the subsystem or pathway that their identifiers have in BiGG, VMH, KEGG or MetaCyc, so a group may be only a fragment of its pathway.

reaction | equation | compartment | EC | gene rule | PMID
L-Histidine:beta-alanine ligase (AMP-forming) | ATP + beta-Alanine + L-Histidine => PPi + AMP + Carnosine | cytosol | 6.3.2.11 | - | -
L-Histidinol-phosphate phosphohydrolase | H2O + L-histidinol-phosphate => Phosphate + H+ + L-Histidinol | cytosol | 3.1.3.15 | - | -
5-Amino-2-oxopentanoate:2-oxoglutarate aminotransferase | 2-Oxoglutarate + L-histidinol-phosphate <=> L-Glutamate + imidazole acetol-phosphate | cytosol | 2.6.1.9 | - | -
N(pai)-Methyl-L-histidine:beta-alanine ligase (AMP-forming) | ATP + beta-Alanine + 1-Methylhistidine => PPi + AMP + Anserine | cytosol | 3.4.13.20, 6.3.2.11 | - | -
Imidazole acetaldehyde:NAD+ oxidoreductase | H2O + NAD + Imidazole acetaldehyde => NADH + 2 H+ + 4-Imidazoleacetate | cytosol | 1.2.1.3 | - | -